One subsystem of Path2Models BMID000000140547, a genome-scale metabolic model of Prosthecochloris aestuarii (strain DSM 271 / SK 413): 24 reactions and 20 genes.
The model assigns no subsystems; reactions are grouped by the KEGG pathway of their KEGG reaction, so a group may be only a fragment of its pathway. Arrows are two-way because the pipeline did not curate directions.

- H2O + citraconate(2-) <=> D-erythro-3-methylmalate(2-) in the intracellular. R03898 (EC 4.2.1.35), encoded by Paes_0737 or Paes_0738.
- NADH(2-) + CO(2) + 2-oxobutanoate <=> D-erythro-3-methylmalate(2-) + NAD(+) in the intracellular. (2R,3S)-3-methylmalate:NAD+ oxidoreductase (EC 1.1.1.85, 1.1.1.n5), encoded by Paes_0740.
- H(+) + NADH(2-) + (2S)-2-isopropyl-3-oxosuccinate(2-) <=> NAD(+) + (2R,3S)-3-isopropylmalate(2-) in the intracellular. 3-Isopropylmalate:NAD+ oxidoreductase (EC 1.1.1.85), encoded by Paes_0740 or MetaCyc_GHUT_764_MONOMER.
- (2R,3S)-3-isopropylmalate(2-) <=> 2-isopropylmaleate(2-) + H2O in the intracellular. 3-Isopropylmalate hydro-lyase (EC 4.2.1.33), encoded by Paes_0737 or Paes_0738 or MetaCyc_GHUT_761_MONOMER or MetaCyc_GHUT_762_MONOMER.
- (2S)-2-isopropylmalate(2-) <=> 2-isopropylmaleate(2-) + H2O in the intracellular. 2-Isopropylmalate hydro-lyase (EC 4.2.1.33), encoded by Paes_0737 or Paes_0738 or MetaCyc_GHUT_761_MONOMER or MetaCyc_GHUT_762_MONOMER.
- H(+) + NADH(2-) + NH4(+) + 4-methyl-2-oxopentanoate <=> L-leucine zwitterion + H2O + NAD(+) in the intracellular. L-leucine:NAD+ oxidoreductase (deaminating) (EC 1.4.1.9), encoded by Paes_0549.
- 4-methyl-2-oxopentanoate + L-glutamate <=> L-leucine zwitterion + 2-oxoglutarate in the intracellular. L-Leucine:2-oxoglutarate aminotransferase (EC 2.6.1.42, 2.6.1.6, 2.6.1.67), encoded by Paes_0549 or MetaCyc_GHUT_566_MONOMER.
- 3-methyl-2-oxobutanoate + L-glutamate <=> L-valine zwitterion + 2-oxoglutarate in the intracellular. L-Valine:2-oxoglutarate aminotransferase (EC 2.6.1.42, 2.6.1.6), encoded by Paes_0549 or MetaCyc_GHUT_566_MONOMER.
- 2-oxoglutarate + L-isoleucine zwitterion <=> (S)-3-methyl-2-oxovalerate + L-glutamate in the intracellular. L-Isoleucine:2-oxoglutarate aminotransferase (EC 2.6.1.42, 2.6.1.67), encoded by Paes_0549 or MetaCyc_GHUT_566_MONOMER.
- H2O + (S)-3-methyl-2-oxovalerate <=> (2R,3R)-2,3-dihydroxy-3-methylpentanoate in the intracellular. (R)-2,3-Dihydroxy-3-methylpentanoate hydro-lyase (EC 4.2.1.9), encoded by Paes_0744 or MetaCyc_GHUT_768_MONOMER.
- H(+) + (R)-3-hydroxy-3-methyl-2-oxopentanoate + NADPH <=> (2R,3R)-2,3-dihydroxy-3-methylpentanoate + NADP(+) in the intracellular. (R)-2,3-Dihydroxy-3-methylpentanoate:NADP+ oxidoreductase (isomerizing) (EC 1.1.1.86), encoded by Paes_0741.
- H(+) + 3-hydroxy-3-methyl-2-oxobutanoate + NADPH <=> NADP(+) + 2,3-dihydroxy-3-methylbutanoate in the intracellular. (R)-2,3-Dihydroxy-3-methylbutanoate:NADP+ oxidoreductase (isomerizing) (EC 1.1.1.86), encoded by Paes_0741.
- 2,3-dihydroxy-3-methylbutanoate <=> H2O + 3-methyl-2-oxobutanoate in the intracellular. 2,3-Dihydroxy-3-methylbutanoate hydro-lyase (EC 4.2.1.9), encoded by Paes_0744 or MetaCyc_GHUT_768_MONOMER.
- H2O + acetyl-CoA(4-) + 3-methyl-2-oxobutanoate <=> H(+) + CoA + (2S)-2-isopropylmalate(2-) in the intracellular. acetyl-CoA:3-methyl-2-oxobutanoate C-acetyltransferase (thioester-hydrolysing, carboxymethyl-forming) (EC 2.3.3.13, 4.1.3.12), encoded by Paes_0183 or Paes_0736 or Paes_0739 or MetaCyc_GHUT_191_MONOMER or MetaCyc_GHUT_763_MONOMER or MetaCyc_GHUT_760_MONOMER.
- 3-methyl-2-oxobutanoate + L-alanine zwitterion <=> L-valine zwitterion + pyruvate in the intracellular. L-Valine:pyruvate aminotransferase (EC 2.6.1.66), encoded by Paes_0549.
- H(+) + 2-oxobutanoate + pyruvate <=> (S)-2-hydroxy-2-ethyl-3-oxobutanoate + CO(2) in the intracellular. pyruvate:2-oxobutanoate acetaldehydetransferase (decarboxylating) (EC 2.2.1.6, 4.1.3.18), encoded by Paes_0742 or Paes_0743 or MetaCyc_GHUT_766_MONOMER.
- (S)-2-hydroxy-2-ethyl-3-oxobutanoate <=> (R)-3-hydroxy-3-methyl-2-oxopentanoate in the intracellular. (S)-2-Aceto-2-hydroxybutanoate:NADP+ oxidoreductase (isomerizing) (EC 1.1.1.86, 5.4.99.3), encoded by Paes_0741.
- H(+) + 2 pyruvate <=> CO(2) + 2-acetyllactate in the intracellular. pyruvate:pyruvate acetaldehydetransferase (decarboxylating) (EC 2.2.1.6, 4.1.3.18), encoded by Paes_0742 or Paes_0743 or MetaCyc_GHUT_766_MONOMER.
- 3-hydroxy-3-methyl-2-oxobutanoate <=> 2-acetyllactate in the intracellular. 2-Acetolactate methylmutase (EC 1.1.1.86, 5.4.99.3), encoded by Paes_0741.
- H(+) + (2S)-2-isopropyl-3-oxosuccinate(2-) <=> CO(2) + 4-methyl-2-oxopentanoate in the intracellular. R01652 (EC 1.1.1.85), encoded by Paes_0740.
- H(+) + NADH(2-) + NH4(+) + 3-methyl-2-oxobutanoate <=> L-valine zwitterion + H2O + NAD(+) in the intracellular. L-Valine:NAD+ oxidoreductase(deaminating) (EC 1.4.1.23, 1.4.1.9), encoded by Paes_0549.
- H2O + L-isoleucine zwitterion + NAD(+) <=> H(+) + NADH(2-) + NH4(+) + (S)-3-methyl-2-oxovalerate in the intracellular. L-Isoleucine:NAD+ oxidoreductase(deaminating) (EC 1.4.1.9), encoded by Paes_0549.
- NH4(+) + 2-oxobutanoate <=> L-threonine zwitterion in the intracellular. L-threonine ammonia-lyase (2-oxobutanoate-forming) (EC 4.3.1.19), no gene assigned.
- H2O + citraconate(2-) <=> D-citramalate(2-) in the intracellular. (R)-2-Methylmalate hydro-lyase (EC 4.2.1.35), encoded by Paes_0737 or Paes_0738.

Subsystem: Valine, leucine and isoleucine biosynthesis